One subsystem of Path2Models BMID000000142090, a genome-scale metabolic model of Ralstonia solanacearum (strain Po82): 1 reaction and 1 gene.
The model assigns no subsystems; reactions are grouped by the KEGG pathway of their KEGG reaction, so a group may be only a fragment of its pathway. Arrows are two-way because the pipeline did not curate directions.

1. delta2-isopentenyl-diphosphate:tRNA isopentenyltransferase, EC 2.5.1.75, 2.5.1.8
   Dimethylallyl diphosphate + polynucleotide <=> diphosphate(3-) + tRNA containing 6-isopentenyladenosine  (intracellular)
   Genes: RSPO_c00887
   KEGG R01122

Subsystem: Zeatin biosynthesis